One subsystem of Path2Models BMID000000142740, a genome-scale metabolic model of Bacillus thuringiensis serovar thuringiensis str. IS5056: 4 reactions and 8 genes.
The model assigns no subsystems; reactions are grouped by the KEGG pathway of their KEGG reaction, so a group may be only a fragment of its pathway. Arrows are two-way because the pipeline did not curate directions.

1. D-alanine:D-alanine ligase (ADP-forming), EC 6.3.2.4
   H(+) + D-alanyl-D-alanine + ADP + phosphate ⇌ 2 D-alanine zwitterion + ATP  (intracellular)
   Genes: H175_ch0220 or H175_ch2583

2. D-Alanine:2-oxoglutarate aminotransferase, EC 2.6.1.21
   pyruvate + D-glutamate ⇌ D-alanine zwitterion + 2-oxoglutarate  (intracellular)
   Genes: H175_ch2207 or H175_ch5351

3. alanine racemase, EC 5.1.1.1
   D-alanine zwitterion ⇌ L-alanine zwitterion  (intracellular)
   Genes: H175_ch0227 or H175_ch2052

4. D-Alanine:poly(ribitol phosphate) ligase (AMP-forming), EC 6.1.1.13
   H(+) + diphosphate(3-) + AMP + O-D-alanyl-poly(ribitol phosphate) ⇌ D-alanine zwitterion + poly(ribitol phosphate) + ATP  (intracellular)
   Genes: H175_ch1316 or H175_ch1318

Genes: H175_ch0220, H175_ch2583, H175_ch2207, H175_ch5351, H175_ch0227, H175_ch2052, H175_ch1316, H175_ch1318

Subsystem: D-Alanine metabolism